One subsystem of OtherAsp_10_50_loc (panAsp-GEM), a genome-scale metabolic model of Aspergillus: 3 reactions and 3 genes.

- H2O + Dihydroceramide ⇌ Fatty acid + Sphinganine in the cytoplasm. N-acylsphingosine amidohydrolase (EC 3.5.1.23), encoded by cluster_4335. KEGG R06518. Included by getKEGGModelForOrganism (using HMMs)
- H2O + Dihydroceramide ⇌ Fatty acid + Sphinganine in the cytoplasm. N-acylsphingosine amidohydrolase (EC 3.5.1.23), encoded by cluster_15077. KEGG R06518. Included by getKEGGModelForOrganism (using HMMs)
- H2O + Sphingomyelin ⇌ Choline + Ceramide 1-phosphate in the extracellular. Sphingomyelin ceramide-phosphohydrolase (EC 3.1.4.41), encoded by cluster_1062. Rhea 20987; KEGG R02542. Included by getKEGGModelForOrganism (using HMMs)

Genes: cluster_4335, cluster_15077, cluster_1062

Subsystem: Sphingolipid metabolism